SRR9219915.asm1 (Gibbons-Lab/2021_microbiome_course_data): Secondary transporters
Organism: an organism or community that the file does not name
6 reactions and 3 genes.
The model file names no subsystems; reactions are grouped by the subsystem or pathway that their identifiers have in BiGG, VMH, KEGG or MetaCyc, so a group may be only a fragment of its pathway.

1. CELBt2
   Cellobiose [extracellular space] + H+ [extracellular space] => Cellobiose [cytosol] + H+ [cytosol]
   Genes: k141_4_8

2. 2-dehydro-3-deoxy-D-gluconate transport via proton symport, reversible (DDGLCNt2r)
   2-Dehydro-3-deoxy-D-gluconate [extracellular space] + H+ [extracellular space] => 2-Dehydro-3-deoxy-D-gluconate [cytosol] + H+ [cytosol]

3. GALt2_3
   Beta D-Galactose [extracellular space] + H+ [extracellular space] => Beta D-Galactose [cytosol] + H+ [cytosol]
   Genes: k141_4_8

4. GLCAt2
   Alpha D-glucose [extracellular space] + H+ [extracellular space] => Alpha D-glucose [cytosol] + H+ [cytosol]
   Genes: k141_4_8

5. D sorbitol transport in via proton symport (SBTt2)
   H+ [extracellular space] + D-Sorbitol [extracellular space] => H+ [cytosol] + D-Sorbitol [cytosol]
   Genes: k141_4_8 or k141_9_224

6. XANt3
   Uracil [extracellular space] + Xanthine [extracellular space] => Uracil [cytosol] + Xanthine [cytosol]
   Genes: k141_17_301

Genes: k141_4_8, k141_9_224, k141_17_301